Glycolysis/Gluconeogenesis in an organism or community that the file does not name
Subsystem of Model Exported from COBRA Toolbox (hardikdodia/Bioprocess_development_DFBA), a genome-scale metabolic model of an organism or community that the file does not name. It holds 22 reactions and 33 genes.

reaction | equation | compartment | EC | gene rule | PMID
ENO: Enolase | D-Glycerate 2-phosphate ⇌ H2O + Phosphoenolpyruvate | cytoplasm | 4.2.1.11 | ECD_02624 | -
PYK: Pyruvate kinase | ADP + H+ + Phosphoenolpyruvate → ATP + Pyruvate | cytoplasm | 2.7.1.40 | ECD_01825 or ECD_01645 | -
PDH: Pyruvate dehydrogenase | CoA + NAD+ + Pyruvate → Acetyl-CoA + NADH + CO2 | cytoplasm | 1.2.1, 1.2.1.51, 1.2.4.1 | ECD_00113 and ECD_00114 and ECD_00115 | -
PPS: Phosphoenolpyruvate synthase | ATP + H2O + Pyruvate → Phosphate + 2 H+ + AMP + Phosphoenolpyruvate | cytoplasm | 2.7.9.2 | ECD_01671 | -
G1PPpp: Glucose-1-phosphatase | H2O + D-Glucose 1-phosphate → Phosphate + D-Glucose | periplasm | 3.1.3.10 | ECD_01005 | -
PGM: Phosphoglycerate mutase | D-Glycerate 2-phosphate ⇌ 3-Phospho-D-glycerate | cytoplasm | 5.4.2.1, 5.4.2.11, 5.4.2.12 | ECD_03470 or ECD_04271 or ECD_00708 | -
PGK: Phosphoglycerate kinase | ATP + 3-Phospho-D-glycerate ⇌ ADP + 3-Phospho-D-glyceroyl phosphate | cytoplasm | 2.7.2.3 | ECD_02757 | -
GAPD: Glyceraldehyde-3-phosphate dehydrogenase | NAD+ + Phosphate + Glyceraldehyde 3-phosphate ⇌ H+ + NADH + 3-Phospho-D-glyceroyl phosphate | cytoplasm | 1.2.1.12, 1.2.1.59 | ECD_01748 | -
F6PA: Fructose 6-phosphate aldolase | D-Fructose 6-phosphate ⇌ Glyceraldehyde 3-phosphate + Dihydroxyacetone | cytoplasm | 4.1.2 | ECD_00792 or ECD_03832 | -
FBA: Fructose-bisphosphate aldolase | D-Fructose 1,6-bisphosphate ⇌ Glyceraldehyde 3-phosphate + Dihydroxyacetone phosphate | cytoplasm | 4.1.2.13 | ECD_02025 or ECD_01742 or ECD_02756 | -
TPI: Triose-phosphate isomerase | Dihydroxyacetone phosphate ⇌ Glyceraldehyde 3-phosphate | cytoplasm | 5.3.1.1 | ECD_03804 | -
FBP: Fructose-bisphosphatase | H2O + D-Fructose 1,6-bisphosphate → Phosphate + D-Fructose 6-phosphate | cytoplasm | 3.1.3.11 | ECD_03810 or ECD_04100 or ECD_02761 | -
PFK: Phosphofructokinase | ATP + D-Fructose 6-phosphate → ADP + H+ + D-Fructose 1,6-bisphosphate | cytoplasm | 2.7.1.11 | ECD_03801 or ECD_01692 | -
PGI: Glucose-6-phosphate isomerase | D-Glucose 6-phosphate ⇌ D-Fructose 6-phosphate | cytoplasm | 5.3.1.9 | ECD_03897 | -
G6PP: Glucose-6-phosphate phosphatase | H2O + D-Glucose 6-phosphate → Phosphate + D-Glucose | cytoplasm | 3.1.3.58, 3.1.3.9 | ECD_00789 | -
HEX1: Hexokinase (D-glucose:ATP) | ATP + D-Glucose → ADP + H+ + D-Glucose 6-phosphate | cytoplasm | 2.7.1.1, 2.7.1.2 | ECD_02298 | -
GLBRAN2: 1,4-alpha-glucan branching enzyme (glycogen -> bglycogen) | Glycogen → Branching glycogen | cytoplasm | 2.4.1.18 | ECD_03284 | -
GLCP2: Glycogen phosphorylase | Phosphate + Branching glycogen → D-Glucose 1-phosphate | cytoplasm | 2.4.1.1 | ECD_03269 or ECD_03280 | -
GLGC: Glucose-1-phosphate adenylyltransferase | ATP + H+ + D-Glucose 1-phosphate → Diphosphate + ADPglucose | cytoplasm | 2.7.7.27 | ECD_03282 | -
GLCS1: Glycogen synthase (ADPGlc) | ADPglucose → ADP + Glycogen + H+ | cytoplasm | 2.4.1.21 | ECD_03281 | -
GLCP: Glycogen phosphorylase | Phosphate + Glycogen → D-Glucose 1-phosphate | cytoplasm | - | ECD_03280 or ECD_03269 | -
GLDBRAN2: Glycogen debranching enzyme (bglycogen -> glycogen) | Branching glycogen → Glycogen | cytoplasm | 2.4.1.18 | ECD_03283 | -